Glycine, serine and threonine metabolism in Homo sapiens
Subsystem of humanGEM (SysBioChalmers/EnzymeConstrained_humanModels), a genome-scale metabolic model of Homo sapiens. It holds 66 reactions and 59 genes.

1. HMR_0457, EC 2.7.1.31
   ATP + glycerate → 3-phospho-D-glycerate + ADP + H+  (cytosol)
   Genes: GLYCTK
   Evidence: PMID 16753811, 216417, 2537226, 6252205

2. HMR_3839, EC 1.1.1.95
   3-phospho-D-glycerate + NAD+ ⇌ 3-phosphonooxypyruvate + H+ + NADH  (cytosol)
   Genes: PHGDH or UBAC2
   Evidence: PMID 14645240

3. HMR_3841, EC 2.6.1.52
   3-phosphonooxypyruvate + glutamate ⇌ 3-phosphoserine + AKG  (cytosol)
   Genes: PSAT1
   Evidence: PMID 12633500, 6089514

4. HMR_3843, EC 3.1.3.3
   3-phosphoserine + H2O → Pi + serine  (cytosol)
   Genes: VPS29 or PSPH
   Evidence: PMID 4307821

5. HMR_3845, EC 2.1.2.1
   serine + THF ⇌ 5,10-methylene-THF + glycine + H2O  (cytosol)
   Genes: SHMT1
   Evidence: PMID 10762066, 6821365, 8505317

6. HMR_3901, EC 2.1.1.20
   glycine + SAM → H+ + SAH + sarcosine  (cytosol)
   Genes: GNMT
   Evidence: PMID 9597750

7. N, N-Dimethylglycine:Electron-Transfer Flavoprotein Oxidoreductase (Demethylating) (HMR_4700), EC 1.5.8.4
   formaldehyde + H+ + NADPH + sarcosine ⇌ dimethylglycine + H2O + NADP+  (cytosol)
   Genes: PDPR or DMGDH

8. HMR_4582, EC 2.1.4.1
   arginine + glycine ⇌ guanidinoacetate + ornithine  (cytosol)
   Genes: GATM
   Evidence: PMID 15465786, 9148748

9. Formation of Hexanoyl-Glycine (HEXGLYc), EC 2.3.1.13
   glycine + hexanoyl-CoA → CoA + H+ + Hexanoyl-Glycine  (cytosol)
   Genes: GLYAT
   Evidence: PMID 500826, 8283379, 22133302, 8725270

10. Formation of Suberyl-Glycine (SUBGLYc), EC 2.3.1.13
   glycine + Suberyl Coenzyme A → CoA + H+ + Suberyl-Glycine  (cytosol)
   Genes: GLYAT
   Evidence: PMID 2775902, 947635

11. HMR_3883, EC 4.3.1.17, 4.3.1.19
   serine → H+ + NH3 + pyruvate  (cytosol)
   Genes: SDS or SDSL or SRR
   Evidence: PMID 4433562

12. HMR_4198, EC 2.6.1.51
   pyruvate + serine → alanine + hydroxypyruvate  (cytosol)
   Genes: AGXT
   Evidence: PMID 10347152, 6469715

13. HMR_4199, EC 3.5.1.14
   H2O + N-acetyl-L-alanine ⇌ acetate + alanine  (cytosol)
   Genes: ABHD14A-ACY1 or ACY1
   Evidence: PMID 9518469

14. HMR_4937, EC 2.3.2.2
   alanine + GSH ⇌ cys-gly + gamma-L-glutamyl-L-alanine  (cytosol)
   Genes: GGT5 or GGT1 or GGTLC2 or GGT7 or ENSG00000133475 or GGT6 or GGTLC3
   Evidence: PMID 7892271

15. HMR_4466, EC 5.3.1.22
   hydroxypyruvate → 2-hydroxy-3-oxopropanoate  (cytosol)
   Genes: HYI

16. HMR_4200, EC 4.3.1.17, 4.3.1.19
   serine → dehydroalanine + H2O  (cytosol)
   Genes: SDS or SDSL or SRR
   Evidence: PMID 4433562

17. HMR_3974, EC 4.3.1.17, 4.3.1.19
   dehydroalanine + H2O → H+ + NH3 + pyruvate  (cytosol)
   Genes: SDS or SDSL or SRR
   Evidence: PMID 15618015, 4156834

18. HMR_0460, EC 2.7.1.31
   ATP + glycerate → 3-phospho-D-glycerate + ADP + H+  (mitochondria)
   Genes: GLYCTK
   Evidence: PMID 16753811, 216417, 2537226, 6252205

19. HMR_3750, EC 2.3.1.13
   CoA + H+ + isobutyrylglycine ⇌ glycine + isobutyryl-CoA  (mitochondria)
   Genes: GLYAT or GLYATL2 or GLYATL1
   Evidence: PMID 3707752

20. HMR_3771, EC 2.3.1.13
   CoA + H+ + isovalerylglycine ⇌ glycine + isovaleryl-CoA  (mitochondria)
   Genes: GLYAT or GLYATL2 or GLYATL1
   Evidence: PMID 3707752

21. HMR_3772, EC 2.3.1.13
   3-methylcrotonoylglycine + CoA + H+ ⇌ 3-methylcrotonyl-CoA + glycine  (mitochondria)
   Genes: GLYAT or GLYATL2 or GLYATL1
   Evidence: PMID 657530, 11406611

22. HMR_3770, EC 1.3.8.5
   3-methylcrotonyl-CoA + FADH2 ⇌ FAD + isovaleryl-CoA  (mitochondria)
   Genes: ACADSB

23. HMR_3782, EC 2.3.1.13
   2-methylbutyryl-CoA + glycine ⇌ 2-methylbutyrylglycine + CoA + H+  (mitochondria)
   Genes: GLYAT or GLYATL2 or GLYATL1
   Evidence: PMID 3707752

24. HMR_3847, EC 2.3.1.29
   CoA + L-2-amino-3-oxobutanoic acid ⇌ acetyl-CoA + glycine  (mitochondria)
   Genes: GCAT

25. HMR_3794, EC 2.3.1.1
   CoA + H+ + N-acetyl-L-alanine ⇌ acetyl-CoA + alanine  (mitochondria)
   Genes: NAGS
   Evidence: PMID 12594532, 12459178

26. Acetylation of Glycine (GLYACm)
   acetyl-CoA + glycine → CoA + H+ + Acetyl-Glycine  (mitochondria)
   Evidence: PMID 24816252

27. Acetylation of Threonine (THRACm)
   acetyl-CoA + threonine → CoA + H+ + Acetyl-Threonine  (mitochondria)
   Evidence: PMID 24816252

28. Acetylation of Homoserine (ACHOMm)
   acetyl-CoA + homoserine → CoA + H+ + Acetylhomoserine  (mitochondria)
   Evidence: PMID 24816252

29. HMR_4788, EC 2.6.1.44
   alanine + glyoxalate → glycine + pyruvate  (mitochondria)
   Genes: AGXT2 or AGXT

30. HMR_3939, EC 2.3.1.37
   2-amino-3-oxoadipate + CoA ⇌ glycine + succinyl-CoA  (mitochondria)
   Genes: ALAS1 or ALAS2 or CPNE7
   Evidence: PMID 7592562

31. HMR_4742, EC 2.3.1.37
   glycine + H+ + succinyl-CoA → 5-aminolevulinate + CO2 + CoA  (mitochondria)
   Genes: ALAS1 or ALAS2 or CPNE7
   Evidence: PMID 7592562

32. HMR_4792, EC 2.1.2.1
   5,10-methylene-THF + glycine + H2O ⇌ serine + THF  (mitochondria)
   Genes: SHMT2
   Evidence: PMID 10762066, 6821365, 8505317

33. HMR_8434, EC 1.8.1.4, 2.1.2.10
   S-aminomethyldihydrolipoamide + THF → 5,10-methylene-THF + dihydrolipoamide + H+ + NH3  (mitochondria)
   Genes: DLD and GCSH and AMT and GLDC

34. HMR_6409, EC 1.8.1.4, 2.1.2.10
   H+ + lipoamide + NADH ⇌ dihydrolipoamide + NAD+  (mitochondria)
   Genes: DLD and GCSH and AMT and GLDC
   Evidence: PMID 2643922

35. HMR_8436, EC 1.8.1.4, 2.1.2.10
   S-aminomethyldihydrolipoylprotein + THF → 5,10-methylene-THF + dihydrolipoylprotein + H+ + NH3  (mitochondria)
   Genes: DLD and GCSH and AMT and GLDC

36. HMR_8437, EC 1.8.1.4, 2.1.2.10
   H+ + lipoylprotein + NADH ⇌ dihydrolipoylprotein + NAD+  (mitochondria)
   Genes: DLD and GCSH and AMT and GLDC

37. HMR_8433, EC 1.8.1.4, 2.1.2.10
   glycine + H+ + lipoamide → CO2 + S-aminomethyldihydrolipoamide  (mitochondria)
   Genes: DLD and GCSH and AMT and GLDC

38. HMR_8435, EC 1.4.4.2
   glycine + H+ + lipoylprotein → CO2 + S-aminomethyldihydrolipoylprotein  (mitochondria)
   Genes: DLD and GCSH and AMT and GLDC

39. Formation of Propionyl-Glycine (PPIOGLYc), EC 2.3.1.13
   glycine + propanoyl-CoA ⇌ CoA + H+ + Propionyl-Glycine  (mitochondria)
   Genes: GLYAT

40. Formation of Tiglylglycine (TIGGLYc), EC 2.3.1.13
   glycine + tiglyl-CoA ⇌ CoA + H+ + Tiglyl Glycine  (mitochondria)
   Genes: GLYAT

41. HMR_3752, EC 1.3.8.5
   FADH2 + methacrylyl-CoA ⇌ FAD + isobutyryl-CoA  (mitochondria)
   Genes: ACADSB

42. HMR_3784, EC 1.3.8.5
   2-methylbutyryl-CoA + FAD ⇌ FADH2 + tiglyl-CoA  (mitochondria)
   Genes: ACADSB

43. HMR_3849, EC 1.5.3.1, 1.5.99.1
   H2O + O2 + sarcosine → formaldehyde + glycine + H2O2  (peroxisome)
   Genes: SARDH or PIPOX

44. HMR_4789, EC 1.4.3.3
   glycine + H2O + O2 → glyoxalate + H+ + H2O2 + NH3  (peroxisome)
   Genes: DAO

45. HMR_4791, EC 2.6.1.44
   alanine + glyoxalate → glycine + pyruvate  (peroxisome)
   Genes: AGXT

46. HMR_4467, EC 2.6.1.51
   pyruvate + serine → alanine + hydroxypyruvate  (peroxisome)
   Genes: AGXT

47. HMR_3852, EC 1.4.3.21
   aminoacetone + H2O + O2 → H+ + H2O2 + methylglyoxal + NH3  (cytosol)
   Genes: AOC3

48. HMR_3856, EC 1.1.1.79, 1.1.1.81
   H+ + methylglyoxal + NADH → D-lactaldehyde + NAD+  (cytosol)
   Genes: GRHPR

49. HMR_3860
   H+ + L-2-amino-3-oxobutanoic acid → aminoacetone + CO2  (mitochondria)

50. HMR_4584, EC 2.7.3.2
   ATP + creatine ⇌ ADP + creatine-phosphate + H+  (cytosol)
   Genes: CKM or CKMT2 or CKB or CKMT1A or CKMT1B

51. HMR_4696, EC 1.1.99.1
   choline + NAD+ → betaine_aldehyde + H+ + NADH  (cytosol)
   Genes: CHDH

52. HMR_4697, EC 1.2.1.8
   betaine_aldehyde + H2O + NAD+ → betaine + 2 H+ + NADH  (cytosol)
   Genes: ALDH7A1
   Evidence: PMID 10505788, 7646513

53. HMR_4699, EC 2.1.1.5
   betaine + homocysteine → dimethylglycine + methionine  (cytosol)
   Genes: BHMT2 or BHMT

54. HMR_4698, EC 1.2.1.8
   betaine_aldehyde + H2O + NADP+ → betaine + 2 H+ + NADPH  (cytosol)
   Genes: ALDH7A1
   Evidence: PMID 10505788, 7646513

55. HMR_8439, EC 1.5.8.4
   dimethylglycine + FAD + H2O → FADH2 + formaldehyde + sarcosine  (mitochondria)
   Genes: DMGDH

56. HMR_8441, EC 1.1.99.1
   choline + FAD → betaine_aldehyde + FADH2  (mitochondria)
   Genes: CHDH

57. HMR_8440, EC 1.2.1.8
   betaine_aldehyde + H2O + NAD+ → betaine + 2 H+ + NADH  (mitochondria)
   Genes: ALDH7A1

58. HMR_9718, EC 2.7.1.39
   ATP + homoserine → ADP + H+ + O-phospho-L-homoserine  (cytosol)

59. HMR_9486, EC 4.2.3.1
   H2O + O-phospho-L-homoserine → Pi + threonine  (cytosol)
   Genes: THNSL1

60. HMR_4284
   threonine → acetaldehyde + glycine  (cytosol)

61. HMR_4348, EC 4.3.1.19
   threonine → 2-oxobutyrate + H+ + NH3  (cytosol)
   Genes: SDS or SDSL

62. HMR_8442, EC 1.2.7.2
   2-oxobutyrate + CoA + NAD+ → CO2 + NADH + propanoyl-CoA  (cytosol)

63. HMR_5392, EC 6.3.2.17
   5 ATP + 5 glutamate + THF → 5 ADP + 5 Pi + THF-hexaglutamate  (cytosol)
   Genes: FPGS
   Evidence: PMID 16859665, 2645826, 2695555, 7027025, 7142207

64. HMR_5393, EC 3.4.19.9
   5 H2O + THF-hexaglutamate → 5 glutamate + THF  (cytosol)
   Genes: GGH
   Evidence: PMID 12909365, 16859665

65. HMR_7702, EC 1.1.1.79, 1.1.1.81
   glyoxalate + H+ + NADPH ⇌ glycolate + NADP+  (cytosol)
   Genes: GRHPR

66. HMR_7703, EC 1.1.3.15
   glycolate + O2 → glyoxalate + H2O2  (cytosol)
   Genes: HAO1 or HAO2